Betaproteobacteria_bacterium (AuReMe/HoloInteract): TCA cycle V (2-oxoglutarate synthase)
Organism: Betaproteobacteria bacterium
6 reactions and 7 genes.

1. fumarate hydratase (FUMHYDR-RXN)
   (S)-malate <=> fumarate + H2O  (cytosol)
   Genes: IPN24_20465

2. succinate dehydrogenase flavoprotein subunit (RXN-14971)
   an electron-transfer quinone + succinate <=> an electron-transfer quinol + fumarate  (cytosol)
   Genes: IPN24_01875

3. NADP-dependent isocitrate dehydrogenase (ISOCITDEH-RXN)
   D-threo-isocitrate + NADP+ <=> 2-oxoglutarate + CO2 + NADPH  (cytosol)
   Genes: IPN24_13005

4. malate dehydrogenase (MALATE-DEH-RXN)
   (S)-malate + NAD+ <=> oxaloacetate + NADH + H+  (cytosol)
   Genes: IPN24_01855

5. citrate (Si)-synthase (CITSYN-RXN)
   acetyl-CoA + H2O + oxaloacetate => citrate + CoA + H+  (cytosol)
   Genes: IPN24_01890

6. ADP-forming succinate--CoA ligase subunit beta (SUCCCOASYN-RXN)
   succinate + CoA + ATP <=> succinyl-CoA + ADP + phosphate  (cytosol)
   Genes: (IPN24_16920) or (IPN24_16915)

Genes: IPN24_01890, IPN24_20465, IPN24_13005, IPN24_01855, IPN24_01875, IPN24_16920, IPN24_16915